# Biosynthesis of amino acids - Syntrophomonas wolfei
KEGG pathway swo01230
Organism: Syntrophomonas wolfei (Prokaryotes > Bacteria > Clostridia > Syntrophomonas)
The steps and any description are KEGG's general ones. This genome's genes are matched to them by orthology.
Class: Pathway map

This map presents a modular architecture of the biosynthesis pathways of twenty amino acids, which may be viewed as consisting of the core part and its extensions. The core part is the KEGG module for conversion of three-carbon compounds from glyceraldehyde-3P to pyruvate, together with the pathways around serine and glycine. This KEGG module is the most conserved one in the KEGG MODULE database and is found in almost all the completely sequenced genomes. The extensions are the pathways containing the reaction modules RM001, RM033, RM032, and RM002 for biosynthesis of branched-chain amino acids (left) and basic amino acids (bottom), and the pathways for biosynthesis of histidine and aromatic amino acids (top right). It is interesting to note that the so-called essential amino acids that cannot be synthesized in human and other organisms generally appear in these extensions. Furthermore, the bottom extension of basic amino acids appears to be most divergent containing multiple pathways for lysine biosynthesis and multiple gene sets for arginine biosynthesis.

## Valine/isoleucine biosynthesis, pyruvate => valine / 2-oxobutanoate => isoleucine (module M00019, complete in this genome)
1) Pyruvate => (S)-2-Acetolactate. (S)-2-Acetolactate + CO2 <=> 2 Pyruvate (R00226, EC 2.2.1.6). Catalysed by acetolactate synthase I/II/III large subunit: Swol_2146; acetolactate synthase I/III small subunit: Swol_2145.
2) (S)-2-Acetolactate <=> 3-Hydroxy-3-methyl-2-oxobutanoic acid (R05071, EC 1.1.1.86). Catalysed by ketol-acid reductoisomerase: Swol_2144.
3) 3-Hydroxy-3-methyl-2-oxobutanoic acid => (R)-2,3-Dihydroxy-3-methylbutanoate. (R)-2,3-Dihydroxy-3-methylbutanoate + NADP+ <=> 3-Hydroxy-3-methyl-2-oxobutanoic acid + NADPH + H+ (R04440, EC 1.1.1.86). Catalysed by ketol-acid reductoisomerase: Swol_2144.
- Alternative to steps 2-3: (S)-2-Acetolactate => (R)-2,3-Dihydroxy-3-methylbutanoate. (R)-2,3-Dihydroxy-3-methylbutanoate + NADP+ <=> (S)-2-Acetolactate + NADPH + H+ (R04439, EC 1.1.1.86). Catalysed by ketol-acid reductoisomerase: Swol_2144.
4) (R)-2,3-Dihydroxy-3-methylbutanoate => 3-Methyl-2-oxobutanoic acid. (R)-2,3-Dihydroxy-3-methylbutanoate <=> 3-Methyl-2-oxobutanoic acid + H2O (R04441, EC 4.2.1.9). Catalysed by dihydroxy-acid dehydratase: Swol_2147.
5) 3-Methyl-2-oxobutanoic acid <=> L-Valine. L-Valine + 2-Oxoglutarate <=> 3-Methyl-2-oxobutanoic acid + L-Glutamate (R01214, EC 2.6.1.42). Catalysed by branched-chain amino acid aminotransferase: Swol_2148.
6) New starting compound: 2-Oxobutanoate => (S)-2-Aceto-2-hydroxybutanoate. Pyruvate + 2-Oxobutanoate <=> (S)-2-Aceto-2-hydroxybutanoate + CO2 (R08648, EC 2.2.1.6). Catalysed by acetolactate synthase I/II/III large subunit: Swol_2146; acetolactate synthase I/III small subunit: Swol_2145.
7) (S)-2-Aceto-2-hydroxybutanoate <=> (R)-3-Hydroxy-3-methyl-2-oxopentanoate (R05069, EC 1.1.1.86). Catalysed by ketol-acid reductoisomerase: Swol_2144.
8) (R)-3-Hydroxy-3-methyl-2-oxopentanoate => (R)-2,3-Dihydroxy-3-methylpentanoate. (R)-2,3-Dihydroxy-3-methylpentanoate + NADP+ <=> (R)-3-Hydroxy-3-methyl-2-oxopentanoate + NADPH + H+ (R05068, EC 1.1.1.86). Catalysed by ketol-acid reductoisomerase: Swol_2144.
9) (R)-2,3-Dihydroxy-3-methylpentanoate => (S)-3-Methyl-2-oxopentanoic acid. (R)-2,3-Dihydroxy-3-methylpentanoate <=> (S)-3-Methyl-2-oxopentanoic acid + H2O (R05070, EC 4.2.1.9). Catalysed by dihydroxy-acid dehydratase: Swol_2147.
10) (S)-3-Methyl-2-oxopentanoic acid <=> L-Isoleucine. L-Isoleucine + 2-Oxoglutarate <=> (S)-3-Methyl-2-oxopentanoic acid + L-Glutamate (R02199, EC 2.6.1.42). Catalysed by branched-chain amino acid aminotransferase: Swol_2148.

## Lysine biosynthesis, DAP dehydrogenase pathway, aspartate => lysine (module M00526, complete in this genome)
1) L-Aspartate => 4-Phospho-L-aspartate. ATP + L-Aspartate <=> ADP + 4-Phospho-L-aspartate (R00480, EC 2.7.2.4). Catalysed by aspartate kinase: Swol_1317.
2) 4-Phospho-L-aspartate => L-Aspartate 4-semialdehyde. L-Aspartate 4-semialdehyde + Orthophosphate + NADP+ <=> 4-Phospho-L-aspartate + NADPH + H+ (R02291, EC 1.2.1.11). Catalysed by aspartate-semialdehyde dehydrogenase: Swol_1270.
3) L-Aspartate 4-semialdehyde => (2S,4S)-4-Hydroxy-2,3,4,5-tetrahydrodipicolinate. L-Aspartate 4-semialdehyde + Pyruvate <=> (2S,4S)-4-Hydroxy-2,3,4,5-tetrahydrodipicolinate + H2O (R10147, EC 4.3.3.7). Catalysed by 4-hydroxy-tetrahydrodipicolinate synthase: Swol_1269.
4) (2S,4S)-4-Hydroxy-2,3,4,5-tetrahydrodipicolinate => 2,3,4,5-Tetrahydrodipicolinate. 2,3,4,5-Tetrahydrodipicolinate + NAD+ + H2O <=> (2S,4S)-4-Hydroxy-2,3,4,5-tetrahydrodipicolinate + NADH + H+ (R04198, EC 1.17.1.8). Catalysed by 4-hydroxy-tetrahydrodipicolinate reductase: Swol_1273. Alternatively: 2,3,4,5-Tetrahydrodipicolinate + NADP+ + H2O <=> (2S,4S)-4-Hydroxy-2,3,4,5-tetrahydrodipicolinate + NADPH + H+ (R04199, EC 1.17.1.8). Catalysed by 4-hydroxy-tetrahydrodipicolinate reductase: Swol_1273.
5) 2,3,4,5-Tetrahydrodipicolinate => L-2-Amino-6-oxoheptanedioate. L-2-Amino-6-oxoheptanedioate <=> 2,3,4,5-Tetrahydrodipicolinate + H2O (R04336). Non-enzymatic.
6) L-2-Amino-6-oxoheptanedioate => meso-2,6-Diaminoheptanedioate. meso-2,6-Diaminoheptanedioate + NADP+ + H2O <=> L-2-Amino-6-oxoheptanedioate + Ammonia + NADPH + H+ (R02755, EC 1.4.1.16). Catalysed by diaminopimelate dehydrogenase: Swol_0940.
7) meso-2,6-Diaminoheptanedioate => L-Lysine. meso-2,6-Diaminoheptanedioate <=> L-Lysine + CO2 (R00451, EC 4.1.1.20). Catalysed by diaminopimelate decarboxylase: Swol_1422.

## Tryptophan biosynthesis, chorismate => tryptophan (module M00023, complete in this genome)
1) Chorismate => Anthranilate. Chorismate + Ammonia <=> Anthranilate + Pyruvate + H2O (R00985, EC 4.1.3.27). Catalysed by anthranilate synthase: Swol_0364. Alternatively: Chorismate + L-Glutamine <=> Anthranilate + Pyruvate + L-Glutamate (R00986, EC 4.1.3.27). Catalysed by anthranilate synthase: Swol_0364.
2) Anthranilate => N-(5-Phospho-D-ribosyl)anthranilate. N-(5-Phospho-D-ribosyl)anthranilate + Diphosphate <=> Anthranilate + 5-Phospho-alpha-D-ribose 1-diphosphate (R01073, EC 2.4.2.18). Catalysed by anthranilate phosphoribosyltransferase: Swol_0358.
3) N-(5-Phospho-D-ribosyl)anthranilate <=> 1-(2-Carboxyphenylamino)-1-deoxy-D-ribulose 5-phosphate (R03509, EC 5.3.1.24). Catalysed by phosphoribosylanthranilate isomerase: Swol_0360.
4) 1-(2-Carboxyphenylamino)-1-deoxy-D-ribulose 5-phosphate => Indoleglycerol phosphate. 1-(2-Carboxyphenylamino)-1-deoxy-D-ribulose 5-phosphate <=> Indoleglycerol phosphate + CO2 + H2O (R03508, EC 4.1.1.48). Catalysed by indole-3-glycerol phosphate synthase: Swol_0359.
5) Indoleglycerol phosphate => L-Tryptophan. L-Serine + Indoleglycerol phosphate <=> L-Tryptophan + D-Glyceraldehyde 3-phosphate + H2O (R02722, EC 4.2.1.20). Catalysed by tryptophan synthase alpha chain: Swol_0362; tryptophan synthase beta chain: Swol_0361; tryptophan synthase beta chain: Swol_0644.

## Glycolysis, core module involving three-carbon compounds (module M00002, complete in this genome)
1) Glycerone phosphate <=> D-Glyceraldehyde 3-phosphate. D-Glyceraldehyde 3-phosphate <=> Glycerone phosphate (R01015, EC 5.3.1.1). Catalysed by triosephosphate isomerase (TIM): Swol_0274.
2) D-Glyceraldehyde 3-phosphate <=> 3-Phospho-D-glyceroyl phosphate. D-Glyceraldehyde 3-phosphate + Orthophosphate + NAD+ <=> 3-Phospho-D-glyceroyl phosphate + NADH + H+ (R01061, EC 1.2.1.12). Catalysed by glyceraldehyde 3-phosphate dehydrogenase (phosphorylating): Swol_0272.
3) 3-Phospho-D-glyceroyl phosphate <=> 3-Phospho-D-glycerate. ATP + 3-Phospho-D-glycerate <=> ADP + 3-Phospho-D-glyceroyl phosphate (R01512, EC 2.7.2.3). Catalysed by phosphoglycerate kinase: Swol_0273.
4) 3-Phospho-D-glycerate <=> 2-Phospho-D-glycerate. 2-Phospho-D-glycerate <=> 3-Phospho-D-glycerate (R01518, EC 5.4.2.12). Catalysed by 2,3-bisphosphoglycerate-independent phosphoglycerate mutase: Swol_0275; 2,3-bisphosphoglycerate-independent phosphoglycerate mutase: Swol_1301.
5) 2-Phospho-D-glycerate <=> Phosphoenolpyruvate. 2-Phospho-D-glycerate <=> Phosphoenolpyruvate + H2O (R00658, EC 4.2.1.11). Catalysed by enolase 1/2/3: Swol_0276.
6) Phosphoenolpyruvate => Pyruvate. ATP + Pyruvate <=> ADP + Phosphoenolpyruvate (R00200, EC 2.7.1.40). Catalysed by pyruvate kinase: Swol_2040.

## Threonine biosynthesis, aspartate => homoserine => threonine (module M00018, complete in this genome)
1) L-Aspartate => 4-Phospho-L-aspartate. Reaction R00480 (Swol_1317), as in step 1 of module M00526.
2) 4-Phospho-L-aspartate => L-Aspartate 4-semialdehyde. Reaction R02291 (Swol_1270), as in step 2 of module M00526.
3) L-Aspartate 4-semialdehyde => L-Homoserine. L-Homoserine + NAD+ <=> L-Aspartate 4-semialdehyde + NADH + H+ (R01773, EC 1.1.1.3). Catalysed by homoserine dehydrogenase: Swol_1319. Alternatively: L-Homoserine + NADP+ <=> L-Aspartate 4-semialdehyde + NADPH + H+ (R01775, EC 1.1.1.3). Catalysed by homoserine dehydrogenase: Swol_1319.
4) L-Homoserine => O-Phospho-L-homoserine. ATP + L-Homoserine <=> ADP + O-Phospho-L-homoserine (R01771, EC 2.7.1.39). Catalysed by homoserine kinase: Swol_1318.
5) O-Phospho-L-homoserine => L-Threonine. O-Phospho-L-homoserine + H2O <=> L-Threonine + Orthophosphate (R01466, EC 4.2.3.1). Catalysed by threonine synthase: Swol_1302.

## Ornithine biosynthesis, glutamate => ornithine (module M00028, complete in this genome)
1) L-Glutamate => N-Acetyl-L-glutamate. Acetyl-CoA + L-Glutamate <=> CoA + N-Acetyl-L-glutamate (R00259, EC 2.3.1.1). Catalysed by glutamate N-acetyltransferase / amino-acid N-acetyltransferase: Swol_2290; N-acetylglutamate synthase: Swol_2174.
2) N-Acetyl-L-glutamate => N-Acetyl-L-glutamate 5-phosphate. ATP + N-Acetyl-L-glutamate <=> ADP + N-Acetyl-L-glutamate 5-phosphate (R02649, EC 2.7.2.8). Catalysed by acetylglutamate kinase: Swol_2289.
3) N-Acetyl-L-glutamate 5-phosphate => N-Acetyl-L-glutamate 5-semialdehyde. N-Acetyl-L-glutamate 5-semialdehyde + Orthophosphate + NADP+ <=> N-Acetyl-L-glutamate 5-phosphate + NADPH + H+ (R03443, EC 1.2.1.38). Catalysed by N-acetyl-gamma-glutamyl-phosphate reductase: Swol_2291.
4) N-Acetyl-L-glutamate 5-semialdehyde => N-Acetylornithine. N-Acetylornithine + 2-Oxoglutarate <=> N-Acetyl-L-glutamate 5-semialdehyde + L-Glutamate (R02283, EC 2.6.1.11). Catalysed by acetylornithine/N-succinyldiaminopimelate aminotransferase: Swol_2288.
5) N-Acetylornithine => L-Ornithine. N-Acetylornithine + L-Glutamate <=> L-Ornithine + N-Acetyl-L-glutamate (R02282, EC 2.3.1.35). Catalysed by glutamate N-acetyltransferase / amino-acid N-acetyltransferase: Swol_2290.

## Proline biosynthesis, glutamate => proline (module M00015, complete in this genome)
1) L-Glutamate => L-Glutamyl 5-phosphate. ATP + L-Glutamate <=> ADP + L-Glutamyl 5-phosphate (R00239, EC 2.7.2.11). Catalysed by glutamate 5-kinase: Swol_1608.
2) L-Glutamyl 5-phosphate => L-Glutamate 5-semialdehyde. L-Glutamate 5-semialdehyde + Orthophosphate + NADP+ <=> L-Glutamyl 5-phosphate + NADPH + H+ (R03313, EC 1.2.1.41). Catalysed by glutamate-5-semialdehyde dehydrogenase: Swol_1607.
3) L-Glutamate 5-semialdehyde => (S)-1-Pyrroline-5-carboxylate. L-Glutamate 5-semialdehyde <=> (S)-1-Pyrroline-5-carboxylate + H2O (R03314). Non-enzymatic.
4) (S)-1-Pyrroline-5-carboxylate => L-Proline. L-Proline + NADP+ <=> (S)-1-Pyrroline-5-carboxylate + NADPH + H+ (R01251, EC 1.5.1.2). Catalysed by pyrroline-5-carboxylate reductase: Swol_0955.

## Cysteine biosynthesis, serine => cysteine (module M00021, complete in this genome)
1) L-Serine => O-Acetyl-L-serine. L-Serine + Acetyl-CoA <=> O-Acetyl-L-serine + CoA (R00586, EC 2.3.1.30). Catalysed by serine O-acetyltransferase: Swol_2356.
2) O-Acetyl-L-serine + Hydrogen sulfide => L-Cysteine. O-Acetyl-L-serine + Hydrogen sulfide <=> L-Cysteine + Acetate (R00897, EC 2.5.1.47). Catalysed by cysteine synthase: Swol_1438, Swol_1605.

## Histidine biosynthesis, PRPP => histidine (module M00026, partly present)
1) 5-Phospho-alpha-D-ribose 1-diphosphate => 1-(5-Phospho-D-ribosyl)-ATP. 1-(5-Phospho-D-ribosyl)-ATP + Diphosphate <=> ATP + 5-Phospho-alpha-D-ribose 1-diphosphate (R01071, EC 2.4.2.17). Catalysed by ATP phosphoribosyltransferase: Swol_1769; ATP phosphoribosyltransferase regulatory subunit: Swol_1770.
2) 1-(5-Phospho-D-ribosyl)-ATP => Phosphoribosyl-AMP. 1-(5-Phospho-D-ribosyl)-ATP + H2O <=> Phosphoribosyl-AMP + Diphosphate (R04035, EC 3.6.1.31). Catalysed by phosphoribosyl-AMP cyclohydrolase / phosphoribosyl-ATP pyrophosphohydrolase: Swol_1764.
3) Phosphoribosyl-AMP => 5-(5-Phospho-D-ribosylaminoformimino)-1-(5-phosphoribosyl)-imidazole-4-carboxamide. Phosphoribosyl-AMP + H2O <=> 5-(5-Phospho-D-ribosylaminoformimino)-1-(5-phosphoribosyl)-imidazole-4-carboxamide (R04037, EC 3.5.4.19). Catalysed by phosphoribosyl-AMP cyclohydrolase / phosphoribosyl-ATP pyrophosphohydrolase: Swol_1764.
4) 5-(5-Phospho-D-ribosylaminoformimino)-1-(5-phosphoribosyl)-imidazole-4-carboxamide <=> N-(5'-Phospho-D-1'-ribulosylformimino)-5-amino-1-(5''-phospho-D-ribosyl)-4-imidazolecarboxamide (R04640, EC 5.3.1.16). Catalysed by phosphoribosylformimino-5-aminoimidazole carboxamide ribotide isomerase: Swol_1766.
5) N-(5'-Phospho-D-1'-ribulosylformimino)-5-amino-1-(5''-phospho-D-ribosyl)-4-imidazolecarboxamide => D-erythro-1-(Imidazol-4-yl)glycerol 3-phosphate. N-(5'-Phospho-D-1'-ribulosylformimino)-5-amino-1-(5''-phospho-D-ribosyl)-4-imidazolecarboxamide + L-Glutamine <=> D-erythro-1-(Imidazol-4-yl)glycerol 3-phosphate + 1-(5'-Phosphoribosyl)-5-amino-4-imidazolecarboxamide + L-Glutamate (R04558, EC 4.3.2.10). Catalysed by imidazole glycerol-phosphate synthase subunit HisF: Swol_1765.
6) D-erythro-1-(Imidazol-4-yl)glycerol 3-phosphate => 3-(Imidazol-4-yl)-2-oxopropyl phosphate. D-erythro-1-(Imidazol-4-yl)glycerol 3-phosphate <=> 3-(Imidazol-4-yl)-2-oxopropyl phosphate + H2O (R03457, EC 4.2.1.19). Catalysed by imidazoleglycerol-phosphate dehydratase: Swol_1767.
7) 3-(Imidazol-4-yl)-2-oxopropyl phosphate => L-Histidinol phosphate. L-Histidinol phosphate + 2-Oxoglutarate <=> 3-(Imidazol-4-yl)-2-oxopropyl phosphate + L-Glutamate (R03243, EC 2.6.1.9). Catalysed by histidinol-phosphate aminotransferase: Swol_1198, Swol_1811.
8) L-Histidinol phosphate => L-Histidinol. L-Histidinol phosphate + H2O <=> L-Histidinol + Orthophosphate (R03013, EC 3.1.3.15). Catalysed by histidinol-phosphatase (PHP family): Swol_0653.
9) L-Histidinol => L-Histidinal. L-Histidinol + NAD+ <=> L-Histidinal + NADH + H+ (R03012, EC 1.1.1.23). Catalysed by histidinol dehydrogenase: Swol_1768.
10) L-Histidinal => L-Histidine. L-Histidinal + H2O + NAD+ <=> L-Histidine + NADH + H+ (R01163, EC 1.1.1.23). Catalysed by histidinol dehydrogenase: Swol_1768.

## Methionine biosynthesis, aspartate => homoserine => methionine (module M00017, partly present)
1) L-Aspartate => 4-Phospho-L-aspartate. Reaction R00480 (Swol_1317), as in step 1 of module M00526.
2) 4-Phospho-L-aspartate => L-Aspartate 4-semialdehyde. Reaction R02291 (Swol_1270), as in step 2 of module M00526.
3) L-Aspartate 4-semialdehyde => L-Homoserine. Reaction R01773 (Swol_1319), as in step 3 of module M00018. Alternatively: Reaction R01775 (Swol_1319), as in step 3 of module M00018.
4) L-Homoserine => O-Succinyl-L-homoserine. Reaction R01777. No gene is listed for this step.
5) O-Succinyl-L-homoserine => L-Cystathionine. Reaction R03260. No gene is listed for this step.
6) From the product of step 3: L-Homoserine => O-Phospho-L-homoserine. Reaction R01771 (Swol_1318), as in step 4 of module M00018.
7) O-Phospho-L-homoserine => L-Cystathionine. Reaction R13363. No gene is listed for this step.
8) L-Cystathionine => L-Homocysteine. Reaction R01286. No gene is listed for this step.
9) L-Homocysteine => L-Methionine. 5-Methyltetrahydrofolate + L-Homocysteine <=> Tetrahydrofolate + L-Methionine (R00946, EC 2.1.1.13). Catalysed by 5-methyltetrahydrofolate--homocysteine methyltransferase: Swol_1442. Alternatively: 5-Methyltetrahydropteroyltri-L-glutamate + L-Homocysteine <=> Tetrahydropteroyltri-L-glutamate + L-Methionine (R04405, EC 2.1.1.14). Catalysed by 5-methyltetrahydropteroyltriglutamate--homocysteine methyltransferase: Swol_0933.

## Shikimate pathway, phosphoenolpyruvate + erythrose-4P => chorismate (module M00022, partly present)
1) Phosphoenolpyruvate + D-Erythrose 4-phosphate => 2-Dehydro-3-deoxy-D-arabino-heptonate 7-phosphate. Phosphoenolpyruvate + D-Erythrose 4-phosphate + H2O <=> 2-Dehydro-3-deoxy-D-arabino-heptonate 7-phosphate + Orthophosphate (R01826, EC 2.5.1.54). Catalysed by 3-deoxy-7-phosphoheptulonate synthase: Swol_0363, Swol_0809, Swol_1348, Swol_1381, Swol_1388.
2) 2-Dehydro-3-deoxy-D-arabino-heptonate 7-phosphate => 3-Dehydroquinate. 2-Dehydro-3-deoxy-D-arabino-heptonate 7-phosphate <=> 3-Dehydroquinate + Orthophosphate (R03083, EC 4.2.3.4). Catalysed by 3-dehydroquinate synthase: Swol_0529.
3) 3-Dehydroquinate => 3-Dehydroshikimate. 3-Dehydroquinate <=> 3-Dehydroshikimate + H2O (R03084, EC 4.2.1.10). Catalysed by 3-dehydroquinate dehydratase II: Swol_0544.
4) 3-Dehydroshikimate => Shikimate. Reaction R02413. No gene is listed for this step.
5) Shikimate => Shikimate 3-phosphate. ATP + Shikimate <=> ADP + Shikimate 3-phosphate (R02412, EC 2.7.1.71). Catalysed by shikimate kinase: Swol_0528.
6) Shikimate 3-phosphate => 5-O-(1-Carboxyvinyl)-3-phosphoshikimate. Phosphoenolpyruvate + Shikimate 3-phosphate <=> Orthophosphate + 5-O-(1-Carboxyvinyl)-3-phosphoshikimate (R03460, EC 2.5.1.19). Catalysed by 3-phosphoshikimate 1-carboxyvinyltransferase: Swol_1347.
7) 5-O-(1-Carboxyvinyl)-3-phosphoshikimate => Chorismate. 5-O-(1-Carboxyvinyl)-3-phosphoshikimate <=> Chorismate + Orthophosphate (R01714, EC 4.2.3.5). Catalysed by chorismate synthase: Swol_0527.

## Pentose phosphate pathway, non-oxidative phase, fructose-6P => ribose-5P (module M00007, partly present)
1) D-Fructose 6-phosphate + D-Glyceraldehyde 3-phosphate <=> D-Erythrose 4-phosphate + D-Xylulose 5-phosphate (R01067, EC 2.2.1.1). Catalysed by transketolase: Swol_0243, Swol_0244.
2) D-Erythrose 4-phosphate + D-Fructose 6-phosphate <=> Sedoheptulose 7-phosphate + D-Glyceraldehyde 3-phosphate. Sedoheptulose 7-phosphate + D-Glyceraldehyde 3-phosphate <=> D-Erythrose 4-phosphate + D-Fructose 6-phosphate (R08575, EC 2.2.1.2). Catalysed by transaldolase: Swol_2410.
3) Sedoheptulose 7-phosphate + D-Glyceraldehyde 3-phosphate <=> D-Ribose 5-phosphate + D-Xylulose 5-phosphate (R01641, EC 2.2.1.1). Catalysed by transketolase: Swol_0243, Swol_0244.
4) D-Xylulose 5-phosphate <=> D-Ribulose 5-phosphate. D-Ribulose 5-phosphate <=> D-Xylulose 5-phosphate (R01529, EC 5.1.3.1). Catalysed by ribulose-phosphate 3-epimerase: Swol_1223.
5) D-Ribulose 5-phosphate <=> D-Ribose 5-phosphate. Reaction R01056. No gene is listed for this step.

## Phenylalanine biosynthesis, chorismate => phenylpyruvate => phenylalanine (module M00024, partly present)
1) Chorismate <=> Prephenate (R01715, EC 5.4.99.5). Catalysed by chorismate mutase: Swol_1395.
2) Prephenate => Phenylpyruvate. Prephenate <=> Phenylpyruvate + H2O + CO2 (R01373, EC 4.2.1.51). Catalysed by prephenate dehydratase: Swol_0810.
3) Phenylpyruvate => L-Phenylalanine. L-Phenylalanine + 2-Oxoglutarate <=> Phenylpyruvate + L-Glutamate (R00694, EC 2.6.1.1, 2.6.1.9). Catalysed by histidinol-phosphate aminotransferase: Swol_1198, Swol_1811; aspartate aminotransferase: Swol_2093.

## Tyrosine biosynthesis, chorismate => HPP => tyrosine (module M00025, partly present)
1) Chorismate => Prephenate. Reaction R01715 (Swol_1395), as in step 1 of module M00024.
2) Prephenate => 3-(4-Hydroxyphenyl)pyruvate. Prephenate + NAD+ <=> 3-(4-Hydroxyphenyl)pyruvate + CO2 + NADH + H+ (R01728, EC 1.3.1.12). Catalysed by prephenate dehydrogenase: Swol_1349.
3) 3-(4-Hydroxyphenyl)pyruvate => L-Tyrosine. L-Tyrosine + 2-Oxoglutarate <=> 3-(4-Hydroxyphenyl)pyruvate + L-Glutamate (R00734, EC 2.6.1.1, 2.6.1.9). Catalysed by histidinol-phosphate aminotransferase: Swol_1198, Swol_1811; aspartate aminotransferase: Swol_2093.

## Isoleucine biosynthesis, pyruvate => 2-oxobutanoate (module M00535, partly present)
1) Pyruvate => (R)-2-Methylmalate. Reaction R07399. No gene is listed for this step.
2) (R)-2-Methylmalate => 2-Methylmaleate. (R)-2-Methylmalate <=> 2-Methylmaleate + H2O (R03896, EC 4.2.1.35). Catalysed by 3-isopropylmalate/(R)-2-methylmalate dehydratase large subunit: Swol_0376, Swol_2142; 3-isopropylmalate/(R)-2-methylmalate dehydratase small subunit: Swol_0377, Swol_2141.
3) 2-Methylmaleate => D-erythro-3-Methylmalate. 2-Methylmaleate + H2O <=> D-erythro-3-Methylmalate (R03898, EC 4.2.1.35). Catalysed by 3-isopropylmalate/(R)-2-methylmalate dehydratase large subunit: Swol_0376, Swol_2142; 3-isopropylmalate/(R)-2-methylmalate dehydratase small subunit: Swol_0377, Swol_2141.
4) D-erythro-3-Methylmalate => 2-Oxobutanoate. 2-Oxobutanoate + CO2 + NADH + H+ <=> D-erythro-3-Methylmalate + NAD+ (R00994, EC 1.1.1.85). Catalysed by 3-isopropylmalate dehydrogenase: Swol_2140.

## Formaldehyde assimilation, ribulose monophosphate pathway (module M00345, partly present)
1) D-Ribulose 5-phosphate + Formaldehyde <=> D-arabino-Hex-3-ulose 6-phosphate. Reaction R05338. No gene is listed for this step.
2) D-arabino-Hex-3-ulose 6-phosphate <=> D-Fructose 6-phosphate. Reaction R05339. No gene is listed for this step.
3) D-Fructose 6-phosphate <=> D-Fructose 1,6-bisphosphate. ATP + D-Fructose 6-phosphate <=> ADP + D-Fructose 1,6-bisphosphate (R00756, EC 2.7.1.11). Catalysed by 6-phosphofructokinase 1: Swol_2041; ATP-dependent phosphofructokinase / diphosphate-dependent phosphofructokinase: Swol_1170.
4) D-Fructose 1,6-bisphosphate <=> D-Glyceraldehyde 3-phosphate. D-Fructose 1,6-bisphosphate <=> Glycerone phosphate + D-Glyceraldehyde 3-phosphate (R01068, EC 4.1.2.13). Catalysed by fructose-bisphosphate aldolase, class II: Swol_2411.

## Further reactions
- N-Succinyl-2-L-amino-6-oxoheptanedioate => N-Succinyl-LL-2,6-diaminoheptanedioate. N-Succinyl-LL-2,6-diaminoheptanedioate + 2-Oxoglutarate <=> N-Succinyl-2-L-amino-6-oxoheptanedioate + L-Glutamate (R04475, EC 2.6.1.17). Catalysed by acetylornithine/N-succinyldiaminopimelate aminotransferase: Swol_2288.
- L-Methionine => S-Adenosyl-L-methionine. Orthophosphate + Diphosphate + S-Adenosyl-L-methionine <=> ATP + L-Methionine + H2O (R00177, EC 2.5.1.6). Catalysed by S-adenosylmethionine synthetase: Swol_1234.
- Carbamoyl phosphate + L-Ornithine => L-Citrulline. Carbamoyl phosphate + L-Ornithine <=> Orthophosphate + L-Citrulline (R01398, EC 2.1.3.3). Catalysed by ornithine carbamoyltransferase: Swol_2287.
- 3-Phospho-D-glycerate <=> 3-Phosphonooxypyruvate. 3-Phospho-D-glycerate + NAD+ <=> 3-Phosphonooxypyruvate + NADH + H+ (R01513, EC 1.1.1.95). Catalysed by D-3-phosphoglycerate dehydrogenase / 2-oxoglutarate reductase: Swol_0009.
- Isocitrate => 2-Oxoglutarate. Isocitrate + NADP+ <=> 2-Oxoglutarate + CO2 + NADPH + H+ (R00267, EC 1.1.1.42). Catalysed by isocitrate dehydrogenase: Swol_0378.
- L-Arogenate => L-Phenylalanine. L-Arogenate <=> L-Phenylalanine + H2O + CO2 (R00691, EC 4.2.1.51). Catalysed by prephenate dehydratase: Swol_0810.
- D-Ribose 5-phosphate => 5-Phospho-alpha-D-ribose 1-diphosphate. ATP + D-Ribose 5-phosphate <=> AMP + 5-Phospho-alpha-D-ribose 1-diphosphate (R01049, EC 2.7.6.1). Catalysed by ribose-phosphate pyrophosphokinase: Swol_0068.
- Pyruvate => Oxaloacetate. ATP + Pyruvate + HCO3- <=> ADP + Orthophosphate + Oxaloacetate (R00344, EC 6.4.1.1). Catalysed by pyruvate carboxylase: Swol_0519.
- 3-Methyl-2-oxobutanoic acid => alpha-Isopropylmalate. alpha-Isopropylmalate + CoA <=> Acetyl-CoA + 3-Methyl-2-oxobutanoic acid + H2O (R01213, EC 2.3.3.13). Catalysed by 2-isopropylmalate synthase: Swol_2139, Swol_2143.
- alpha-Isopropylmalate => (2R,3S)-3-Isopropylmalate. (2R,3S)-3-Isopropylmalate <=> alpha-Isopropylmalate (R10170, EC 4.2.1.33). Catalysed by 3-isopropylmalate/(R)-2-methylmalate dehydratase large subunit: Swol_0376, Swol_2142; 3-isopropylmalate/(R)-2-methylmalate dehydratase small subunit: Swol_0377, Swol_2141.
- (2R,3S)-3-Isopropylmalate => 4-Methyl-2-oxopentanoate. (2R,3S)-3-Isopropylmalate + NAD+ <=> 4-Methyl-2-oxopentanoate + CO2 + NADH + H+ (R10052, EC 1.1.1.85). Catalysed by 3-isopropylmalate dehydrogenase: Swol_2140.
- L-Aspartate <=> Oxaloacetate. L-Aspartate + 2-Oxoglutarate <=> Oxaloacetate + L-Glutamate (R00355, EC 2.6.1.1). Catalysed by aspartate aminotransferase: Swol_2093.
- L-Aspartate => L-Asparagine. ATP + L-Aspartate + L-Glutamine + H2O <=> AMP + Diphosphate + L-Asparagine + L-Glutamate (R00578, EC 6.3.5.4). Catalysed by asparagine synthase (glutamine-hydrolysing): Swol_0712.
- L-Glutamate => L-Glutamine. ATP + L-Glutamate + Ammonia <=> ADP + Orthophosphate + L-Glutamine (R00253, EC 6.3.1.2). Catalysed by glutamine synthetase: Swol_1007, Swol_1787.
- Glycine <=> L-Serine. 5,10-Methylenetetrahydrofolate + Glycine + H2O <=> Tetrahydrofolate + L-Serine (R00945, EC 2.1.2.1). Catalysed by glycine hydroxymethyltransferase: Swol_2392.
- (S)-1-Pyrroline-5-carboxylate => L-Proline. L-Proline + NAD+ <=> (S)-1-Pyrroline-5-carboxylate + NADH + H+ (R01248, EC 1.5.1.2). Catalysed by pyrroline-5-carboxylate reductase: Swol_0955.
- O-Phospho-L-serine => L-Cysteine. O-Phospho-L-serine + Hydrogen sulfide <=> L-Cysteine + Orthophosphate (R07274, EC 2.5.1.47). Catalysed by cysteine synthase: Swol_1438, Swol_1605.
- L-Histidinol => L-Histidine. L-Histidinol + 2 NAD+ + H2O <=> L-Histidine + 2 NADH + 2 H+ (R01158, EC 1.1.1.23). Catalysed by histidinol dehydrogenase: Swol_1768.
- L-Leucine <=> 4-Methyl-2-oxopentanoate. L-Leucine + 2-Oxoglutarate <=> 4-Methyl-2-oxopentanoate + L-Glutamate (R01090, EC 2.6.1.42). Catalysed by branched-chain amino acid aminotransferase: Swol_2148.

## Modules complete in this genome
- Lysine biosynthesis, DAP dehydrogenase pathway, aspartate => lysine (M00526)
- Valine/isoleucine biosynthesis, pyruvate => valine / 2-oxobutanoate => isoleucine (M00019)
- Cysteine biosynthesis, serine => cysteine (M00021)
- Tryptophan biosynthesis, chorismate => tryptophan (M00023)
- Ornithine biosynthesis, glutamate => ornithine (M00028)
- Glycolysis, core module involving three-carbon compounds (M00002)
- PRPP biosynthesis, ribose-5P => PRPP (M00005)
- Proline biosynthesis, glutamate => proline (M00015)
- Threonine biosynthesis, aspartate => homoserine => threonine (M00018)
- Leucine biosynthesis, 2-oxoisovalerate => 2-oxoisocaproate (M00432)
